Tryptophan metabolism in Photobacterium damselae Phdp Wu 1
Subsystem of AGORA2 Photobacterium damselae Phdp Wu 1, a genome-scale metabolic model of Photobacterium damselae Phdp Wu 1, version 2.01. It holds 9 reactions and 10 genes.
Reactions are grouped by the subsystem they have in other AGORA2 strains.

1. Acetyl Coenzyme A C-Acetyltransferase (ACACT1r), EC 2.3.1.9
   2 Acetyl-CoA <-> Acetoacetyl-CoA + CoA  (cytoplasm)
   Genes: BST98_RS17470 or BST98_RS00075 or BST98_RS10350 or BST98_RS09480 or BST98_RS17470 or BST98_RS10350 or BST98_RS09480 or BST98_RS00075

2. anthranilate synthase (ANS), EC 4.1.3.27
   chorismate + L-glutamine -> anthranilate + L-glutamate + H+ + Pyruvate  (cytoplasm)
   Genes: BST98_RS09285 and BST98_RS09280

3. anthranilate phosphoribosyltransferase (ANPRT), EC 2.4.2.18
   anthranilate + 5-Phospho-alpha-D-ribose 1-diphosphate -> Diphosphate + N-(5-Phospho-D-ribosyl)anthranilate  (cytoplasm)
   Genes: BST98_RS09290

4. phosphoribosylanthranilate isomerase (PRAI), EC 5.3.1.24
   N-(5-Phospho-D-ribosyl)anthranilate <-> 1-(2-Carboxyphenylamino)-1-deoxy-D-ribulose 5-phosphate  (cytoplasm)
   Genes: BST98_RS09295

5. indole-3-glycerol-phosphate synthase (IGPS), EC 4.1.1.48
   1-(2-Carboxyphenylamino)-1-deoxy-D-ribulose 5-phosphate + H+ -> C-(3-Indolyl)-glycerol 3-phosphate + CO2 + H2O  (cytoplasm)
   Genes: BST98_RS09295

6. tryptophan synthase (indoleglycerol phosphate) (TRPS1), EC 4.2.1.20
   C-(3-Indolyl)-glycerol 3-phosphate + L-serine -> Glyceraldehyde 3-phosphate + H2O + L-tryptophan  (cytoplasm)
   Genes: BST98_RS09300 and BST98_RS09305

7. (1S,2R)-1-C-(indol-3-yl)glycerol 3-phosphate (TRPS3r), EC 4.2.1.20
   C-(3-Indolyl)-glycerol 3-phosphate <-> Glyceraldehyde 3-phosphate + Indole  (cytoplasm)
   Genes: BST98_RS09305 and BST98_RS09300

8. tryptophan synthase (indole) (TRPS2), EC 4.2.1.122, 4.2.1.20
   Indole + L-serine -> H2O + L-tryptophan  (cytoplasm)
   Genes: BST98_RS09305 and BST98_RS09300

9. anthranilate synthase 2 (ANS2), EC 4.1.3.27
   chorismate + Ammonium -> anthranilate + H2O + H+ + Pyruvate  (cytoplasm)
   Genes: BST98_RS09285 and BST98_RS09280

Genes: BST98_RS17470, BST98_RS00075, BST98_RS10350, BST98_RS09480, BST98_RS09290, BST98_RS09285, BST98_RS09280, BST98_RS09295, BST98_RS09300, BST98_RS09305